One subsystem of blankName (QuantitativeBiology/ai-hackathon-humangem), a genome-scale metabolic model of Homo sapiens: 10 reactions and 4 genes.

- 2 H+ + 2 O2- -> H2O2 + O2 in the cytosol. superoxide:superoxide oxidoreductase (EC 1.15.1.1), encoded by SOD3 or SOD2 or SOD1. PMID 17603022, 6240978, 7876265. Rhea 20696; KEGG R00275; MetaNetX MNXR104498.
- 2 H2O2 -> 2 H2O + O2 in the cytosol. hydrogen-peroxide:hydrogen-peroxide oxidoreductase (EC 1.11.1.6), encoded by CAT. PMID 12054464, 1657986. Rhea 20310, 20309; KEGG R00009; MetaNetX MNXR96455.
- 2 H2O2 -> 2 H2O + O2 in the mitochondria. hydrogen-peroxide:hydrogen-peroxide oxidoreductase (EC 1.11.1.6), encoded by CAT. PMID 12054464, 1657986. Rhea 20310, 20309; KEGG R00009; MetaNetX MNXR96455.
- bilirubin + bilirubin-bisglucuronoside -> 2 bilirubin-monoglucuronoside in the endoplasmic reticulum. bilirubin-glucuronoside:bilirubin-glucuronoside D-glucuronosyltransferase (EC 2.4.1.95), no gene assigned. Rhea 16885; KEGG R00062; MetaNetX MNXR106368.
- hydroxide <-> hydroxyl radical in the cytosol. MAR06608, no gene assigned.
- 2 H+ + 2 O2- -> H2O2 + O2 in the extracellular. superoxide:superoxide oxidoreductase (EC 1.15.1.1), encoded by SOD3. Rhea 20697, 20696; KEGG R00275; MetaNetX MNXR104498.
- 2 H+ + 2 O2- -> H2O2 + O2 in the mitochondria. superoxide:superoxide oxidoreductase (EC 1.15.1.1), encoded by SOD2. Rhea 20696; KEGG R00275; MetaNetX MNXR104498.
- 2 H+ + 2 O2- -> H2O2 + O2 in the nucleus. superoxide:superoxide oxidoreductase (EC 1.15.1.1), encoded by SOD1. Rhea 20697, 20696; KEGG R00275; MetaNetX MNXR104498.
- 2 H+ + 2 O2- -> H2O2 + O2 in the peroxisome. superoxide:superoxide oxidoreductase (EC 1.15.1.1), encoded by SOD1. Rhea 20697, 20696; KEGG R00275; MetaNetX MNXR104498.
- 2 H2O2 -> 2 H2O + O2 in the endoplasmic reticulum. Catalase, no gene assigned. Rhea 20310, 20309.

Subsystem: ROS detoxification